Alternate Carbon Metabolism in Levilactobacillus brevis
Subsystem of Lactobacillus brevis (jmcamza/biotech-strains-gems), a genome-scale metabolic model of Levilactobacillus brevis. It holds 71 reactions and 61 genes.
The model file names no subsystems; reactions are grouped by the subsystem or pathway that their identifiers have in BiGG, VMH, KEGG or MetaCyc, so a group may be only a fragment of its pathway.

reaction | equation | compartment | EC | gene rule | PMID
12PPDt: S-Propane-1,2-diol facilitated transport | (S)-Propane-1,2-diol [extracellular space] <=> (S)-Propane-1,2-diol [cytosol] | several | - | - | -
LCARS: Lacaldehyde reductase (S-propane-1,2-diol forming) | H+ + L-Lactaldehyde + Nicotinamide adenine dinucleotide - reduced <=> (S)-Propane-1,2-diol + Nicotinamide adenine dinucleotide | cytosol | 1.1.1.77 | WP_065201065.1 | -
PPDD: Propanediol dehydratase | (S)-Propane-1,2-diol => H2O + Propanal | cytosol | 4.2.1.28 | DQN51_RS08455 and DQN51_RS08465 and DQN51_RS08460 | -
2HH24DDH1: 2hh24dd hydratase | H2O + 2-Hydroxyhepta-2-4-dienedioate => 2,4-Dihydroxyhept-2-enedioate | cytosol | - | DQN51_RS11870 | -
DHEDAA: 2,4-dihydroxyhept-2-ene-1,7-dioic acid aldolase | 2,4-Dihydroxyhept-2-enedioate => Pyruvate + Succinic semialdehyde | cytosol | 4.1.2.52 | - | -
5DGLCNR: 5-dehydro-D-gluconate reductase | 5-Dehydro-D-gluconate + H+ + Nicotinamide adenine dinucleotide phosphate - reduced <=> D-Gluconate + Nicotinamide adenine dinucleotide phosphate | cytosol | 1.1.1.69 | DQN51_RS00645 or WP_065201657.1 | -
GNK: Gluconokinase | ATP + D-Gluconate => 6-Phospho-D-gluconate + ADP + H+ | cytosol | 2.7.1.12 | gntK | -
AB6PGH: Arbutin 6-phosphate glucohydrolase | Arbutin 6-phosphate + H2O => D-Glucose 6-phosphate + Hydroquinone | cytosol | 3.2.1.86 | WP_065201179.1 | -
PGMT: Phosphoglucomutase | D-Glucose 1-phosphate <=> D-Glucose 6-phosphate | cytosol | 5.4.2.5 | WP_024525596.1 or WP_065201202.1 | -
ACM6PH: N-acetylmuramate 6-phosphate hydrolase | N-acetylmuramate 6-phosphate + H2O => N-Acetyl-D-glucosamine 6-phosphate + D-Lactate | cytosol | 4.2.1.126 | WP_076025972.1 | -
AGDC: N-acetylglucosamine-6-phosphate deacetylase | N-Acetyl-D-glucosamine 6-phosphate + H2O => Acetate + D-Glucosamine 6-phosphate | cytosol | 3.5.1.25 | WP_065201194.1 | -
G6PDA: Glucosamine-6-phosphate deaminase | D-Glucosamine 6-phosphate + H2O => D-Fructose 6-phosphate + Ammonium | cytosol | 3.5.99.6 | WP_011667464.1 | -
F6PP: D-fructose 6-phosphate phosphatase | D-Fructose 6-phosphate + H2O => D-Fructose + Phosphate | cytosol | - | WP_065201148.1 | -
HEX7: Hexokinase (D-fructose:ATP) | ATP + D-Fructose => ADP + D-Fructose 6-phosphate + H+ | cytosol | 2.7.1.4 | WP_011668737.1 | -
MAN6PI: Mannose-6-phosphate isomerase | D-Mannose 6-phosphate <=> D-Fructose 6-phosphate | cytosol | 5.3.1.8 | WP_065201580.1 | -
XYLI2: Xylose isomerase | D-Glucose <=> D-Fructose | cytosol | 5.3.1.5 | xylA | -
AMANAPEr: N-acetylmannosamine 6-phosphate epimerase | N-Acetyl-D-mannosamine 6-phosphate <=> N-Acetyl-D-glucosamine 6-phosphate | cytosol | 5.1.3.9 | - | -
ADNUC: Adenosine hydrolase | Adenosine + H2O => Adenine + D-Ribose | cytosol | 3.2.2.8 | rihC | -
RBK: Ribokinase | ATP + D-Ribose => ADP + H+ + Alpha-D-Ribose 5-phosphate | cytosol | 2.7.1.15 | WP_011668092.1 | -
PPM: Phosphopentomutase | Alpha-D-Ribose 1-phosphate <=> Alpha-D-Ribose 5-phosphate | cytosol | 5.4.2, 5.4.2.2, 5.4.2.7 | WP_011668297.1 | -
R5PP: Ribose 5-phosphate phosphatase | H2O + Alpha-D-Ribose 5-phosphate => Phosphate + D-Ribose | cytosol | - | WP_065201148.1 | -
AMANK: N-acetyl-D-mannosamine kinase | N-Acetyl-D-mannosamine + ATP => N-Acetyl-D-mannosamine 6-phosphate + ADP + H+ | cytosol | 2.7.1.60 | hprK | -
ARABDI: L-fucose isomerase | D Arabinose <=> D-Ribulose | cytosol | 5.3.1.3 | WP_065201286.1 | -
ARAI: L-arabinose isomerase | L-Arabinose <=> L-Ribulose | cytosol | 5.3.1.4 | araA | -
RBK_L1: L-ribulokinase (L-ribulose) | ATP + L-Ribulose => ADP + H+ + L-Ribulose 5-phosphate | cytosol | 2.7.1.16 | WP_024526541.1 or WP_065201418.1 | -
RBP4E: L-ribulose-phosphate 4-epimerase | L-Ribulose 5-phosphate <=> D-Xylulose 5-phosphate | cytosol | 5.1.3.4 | DQN51_RS09130 or WP_065200974.1 | -
ARGDr: Arginine deiminase | L-Arginine + H2O => L-Citrulline + Ammonium | cytosol | 3.5.3.6 | arcA or WP_065201240.1 | -
BGLA1: 6-phospho-beta-glucosidase | H2O + 6pgg c => D-Glucose 6-phosphate + D-Glucose | cytosol | - | WP_065201179.1 | -
CYTDH: Cytidine hydrolase | Cytidine + H2O => Cytosine + D-Ribose | cytosol | 3.2.2.8 | rihC or WP_042255147.1 or WP_065200968.1 | -
DRBK: Deoxyribokinase | ATP + Deoxyribose => 2-Deoxy-D-ribose 5-phosphate + ADP + H+ | cytosol | 2.7.1.15 | WP_011668092.1 | -
DRPA: Deoxyribose-phosphate aldolase | 2-Deoxy-D-ribose 5-phosphate => Acetaldehyde + Glyceraldehyde 3-phosphate | cytosol | 4.1.2.4 | deoC | -
ALDD2x: Aldehyde dehydrogenase (acetaldehyde, NAD) | Acetaldehyde + H2O + Nicotinamide adenine dinucleotide => Acetate + 2 H+ + Nicotinamide adenine dinucleotide - reduced | cytosol | 1.2.1.5 | WP_065201065.1 | -
PPM2: Phosphopentomutase 2 (deoxyribose) | 2-Deoxy-D-ribose 1-phosphate <=> 2-Deoxy-D-ribose 5-phosphate | cytosol | 5.4.2.7 | WP_011668297.1 | -
FFSD: Beta-fructofuranosidase | H2O + Sucrose 6-phosphate => D-Fructose + D-Glucose 6-phosphate | cytosol | 3.2.1.26 | - | -
GALS3: A-galactosidase (melibiose) | H2O + Melibiose => D-Galactose + D-Glucose | cytosol | 3.2.1.22 | WP_065201083.1 or WP_065201602.1 | -
GALKr: Galactokinase | ATP + D-Galactose <=> ADP + Alpha-D-Galactose 1-phosphate + H+ | cytosol | 2.7.1.6 | WP_065201647.1 | -
GUI1: Glucuronate isomerase (D-glucuronate) | D-Glucuronate <=> D-Fructuronate | cytosol | 5.3.1.12 | WP_065201082.1 | -
MANAO: Mannonate oxidoreductase | D-Mannonate + Nicotinamide adenine dinucleotide <=> D-Fructuronate + H+ + Nicotinamide adenine dinucleotide - reduced | cytosol | 1.1.1.57 | DQN51_RS00790 | -
GUI2: Glucuronate isomerase (D-galacturonate) | D-Galacturonate <=> D-Tagaturonate | cytosol | 5.3.1.12 | WP_065201082.1 | -
HADPCOADH3: 3-hydroxyadipyl-CoA dehydrogenase (NAD+) | (3S)-3-Hydroxyadipyl-CoA + Nicotinamide adenine dinucleotide <=> H+ + Nicotinamide adenine dinucleotide - reduced + 3-Oxoadipyl-CoA | cytosol | 1.1.1.35 | - | -
HPYRRx: Hydroxypyruvate reductase (NADH) | H+ + Hydroxypyruvate + Nicotinamide adenine dinucleotide - reduced => (R)-Glycerate + Nicotinamide adenine dinucleotide | cytosol | 1.1.1.81 | DQN51_RS11695 or DQN51_RS07570 or DQN51_RS00805 | -
LACZ: B-galactosidase | H2O + Lactose => D-Galactose + D-Glucose | cytosol | 3.2.1.23 | WP_065201018.1 or WP_065201112.1 | -
MLTG5: Maltodextrin glucosidase (maltoheptaose) | H2O + Maltoheptaose => D-Glucose + Maltohexaose | cytosol | 3.2.1.20 | WP_065200959.1 or WP_065201083.1 | -
MLTG4: Maltodextrin glucosidase (maltohexaose) | H2O + Maltohexaose => D-Glucose + Maltopentaose | cytosol | 3.2.1.20 | WP_065200959.1 or WP_065201083.1 | -
MLTG3: Maltodextrin glucosidase (maltopentaose) | H2O + Maltopentaose => D-Glucose + Maltotetraose | cytosol | 3.2.1.74 | WP_065200959.1 or WP_065201083.1 | -
MLTG2: Maltodextrin glucosidase (maltotetraose) | H2O + Maltotetraose => D-Glucose + Maltotriose | cytosol | - | WP_065200959.1 or WP_065201083.1 | -
MLTG1: Maltodextrin glucosidase (maltotriose) | H2O + Maltotriose => D-Glucose + Maltose | cytosol | 3.2.1.20 | WP_065200959.1 or WP_065201083.1 | -
MNNH: D-mannonate hydrolyase | D-Mannonate => 2-Dehydro-3-deoxy-D-gluconate + H2O | cytosol | 4.2.1.8 | uxuA | -
DDGLK: 2-dehydro-3-deoxygluconokinase | 2-Dehydro-3-deoxy-D-gluconate + ATP => 2-Dehydro-3-deoxy-D-gluconate 6-phosphate + ADP + H+ | cytosol | 2.7.1.45 | WP_065201138.1 | -
PACCOAL: Phenylacetate-CoA ligase | ATP + Coenzyme A + Phenylacetic acid => AMP + Phenylacetyl-CoA + Diphosphate | cytosol | 6.2.1.30 | - | -
PGLYCP: Phosphoglycolate phosphatase | 2-Phosphoglycolate + H2O => Glycolate + Phosphate | cytosol | 3.1.3.18 | DQN51_RS12255 or WP_039104521.1 or WP_065201202.1 | -
GLYCTO4: Glycolate oxidase | 2-Demethylmenaquinone 8 + Glycolate => 2-Demethylmenaquinol 8 + Glyoxylate | cytosol | - | - | -
PMANM: Phosphomannomutase | D-Mannose 1-phosphate <=> D-Mannose 6-phosphate | cytosol | 5.4.2.8 | WP_065201650.1 | -
MN6PP: Mannose 6-phosphate phosphatase | H2O + D-Mannose 6-phosphate => D-Mannose + Phosphate | cytosol | - | WP_065201148.1 or WP_065201303.1 | -
SUCR: Sucrose hydrolyzing enzyme | H2O + Sucrose => D-Fructose + D-Glucose | cytosol | 3.2.1.48 | WP_065200959.1 | -
TRE6PH: Trehalose-6-phosphate hydrolase | H2O + Alpha,alpha'-Trehalose 6-phosphate => D-Glucose 6-phosphate + D-Glucose | cytosol | 3.2.1.93 | WP_065200959.1 | -
UDPG4E: UDPglucose 4-epimerase | UDPglucose <=> UDPgalactose | cytosol | 5.1.3.2 | WP_011668584.1 or WP_024526579.1 | -
URIH: Uridine hydrolase | H2O + Uridine => D-Ribose + Uracil | cytosol | 3.2.2.3 | rihC or WP_042255147.1 or WP_065200968.1 | -
VOR2b: 3-methyl-2-oxobutanoate dehydrogenase (ferredoxin) | 3-Methyl-2-oxobutanoate + Coenzyme A + Ferredoxin (oxidized form 4:2) <=> CO2 + H+ + Isobutyryl-CoA + Ferredoxin (reduced form 4:2) | cytosol | - | - | -
VOR3b: 3-methyl-2-oxopentanoate dehydrogenase (ferredoxin) | (S)-3-Methyl-2-oxopentanoate + Coenzyme A + Ferredoxin (oxidized form 4:2) <=> CO2 + H+ + 2-Methylbutanoyl-CoA + Ferredoxin (reduced form 4:2) | cytosol | - | - | -
XYLI1: Xylose isomerase | D-Xylose <=> D-Xylulose | cytosol | 5.3.1.5 | xylA | -
XYLK: Xylulokinase | ATP + D-Xylulose => ADP + H+ + D-Xylulose 5-phosphate | cytosol | 2.7.1.17 | xylB | -
XYLK2: L-xylulokinase | ATP + L-Xylulose => ADP + H+ + L-Xylulose 5-phosphate | cytosol | 2.7.1.53 | WP_065200976.1 | -
X5PL3E: L-xylulose 5-phosphate 3-epimerase | L-Xylulose 5-phosphate => L-Ribulose 5-phosphate | cytosol | 5.1.3.22 | WP_065200975.1 | -
ACCOAL: Acetate-CoA ligase (ADP-forming) | ATP + Coenzyme A + Propionate (n-C3:0) => ADP + Phosphate + Propanoyl-CoA | cytosol | 6.2.1.13 | - | -
PTA2: Phosphate acetyltransferase | Phosphate + Propanoyl-CoA => Coenzyme A + Propanoyl phosphate | cytosol | 2.3.1.8 | pta | -
PPAKr: Propionate kinase | ADP + Propanoyl phosphate <=> ATP + Propionate (n-C3:0) | cytosol | 2.7.2.15 | DQN51_RS04435 or WP_065201532.1 | -
G3PD2: Glycerol-3-phosphate dehydrogenase (NADP) | Glycerol 3-phosphate + Nicotinamide adenine dinucleotide phosphate <=> Dihydroxyacetone phosphate + H+ + Nicotinamide adenine dinucleotide phosphate - reduced | cytosol | 1.1.1.94 | DQN51_RS03405 | -
G3PT: Glycerol-3-phosphatase | Glycerol 3-phosphate + H2O => Glycerol + Phosphate | cytosol | 3.1.3.21 | WP_065201148.1 | -
GLYCDx: Glycerol dehydrogenase | Glycerol + Nicotinamide adenine dinucleotide => Dihydroxyacetone + H+ + Nicotinamide adenine dinucleotide - reduced | cytosol | 1.1.1.6 | WP_065200947.1 | -
GLYK: Glycerol kinase | ATP + Glycerol => ADP + Glycerol 3-phosphate + H+ | cytosol | 2.7.1.30 | glpK or glpK | -